ROS detoxification in Homo sapiens
Subsystem of blankName (saracardoso/Metabolic_Models), a genome-scale metabolic model of Homo sapiens. It holds 10 reactions and 4 genes.

1. MAR03960, EC 1.15.1.1
   2 H+ + 2 O2- => H2O2 + O2  (cytosol)
   Genes: SOD3 or SOD2 or SOD1
   Evidence: PMID 17603022, 6240978, 7876265 Closed in the default model.

2. MAR03980, EC 1.11.1.6
   2 H2O2 => 2 H2O + O2  (cytosol)
   Genes: CAT
   Evidence: PMID 12054464, 1657986

3. MAR03982, EC 1.11.1.6
   2 H2O2 => 2 H2O + O2  (mitochondria)
   Genes: CAT
   Evidence: PMID 12054464, 1657986

4. MAR04767, EC 2.4.1.95
   bilirubin + bilirubin-bisglucuronoside => 2 bilirubin-monoglucuronoside  (endoplasmic reticulum) Closed in the default model.

5. MAR06608
   hydroxide => hydroxyl radical  (cytosol) Closed in the default model.

6. MAR08409, EC 1.15.1.1
   2 H+ + 2 O2- => H2O2 + O2  (extracellular)
   Genes: SOD3 Closed in the default model.

7. MAR08410, EC 1.15.1.1
   2 H+ + 2 O2- => H2O2 + O2  (mitochondria)
   Genes: SOD2

8. MAR08413, EC 1.15.1.1
   2 H+ + 2 O2- => H2O2 + O2  (nucleus)
   Genes: SOD1

9. MAR08415, EC 1.15.1.1
   2 H+ + 2 O2- => H2O2 + O2  (peroxisome)
   Genes: SOD1

10. Catalase
   2 H2O2 => 2 H2O + O2  (endoplasmic reticulum)